One subsystem of halo_keggmodel_1 (Halo-GEM), a genome-scale metabolic model of an organism that the file does not name: 65 reactions and 48 genes.

reaction | equation | compartment | EC | gene rule | PMID
ATP:2'-deoxy-5-hydroxymethylcytidine-5'-diphosphate phosphotransferase | ATP + 2'-Deoxy-5-hydroxymethylcytidine-5'-diphosphate => ADP + 2'-Deoxy-5-hydroxymethylcytidine-5'-triphosphate | system | 2.7.4.6 | g2611 | -
ATP:UDP phosphotransferase | ATP + UDP <=> ADP + UTP | system | 2.7.4.6 | g2611 | -
UTP:ammonia ligase (ADP-forming) | ATP + Ammonia + UTP <=> ADP + Orthophosphate + CTP | system | 6.3.4.2 | g2688 | -
CTP diphosphohydrolase (diphosphate-forming); | H2O + CTP => Diphosphate + CMP | system | 3.6.1.8, 3.6.1.9, 3.6.1.65 | g0271 | -
CTP aminohydrolase | H2O + CTP => Ammonia + UTP | system | 3.5.4.13 | g3654 | -
UTP:L-glutamine amido-ligase (ADP-forming) | H2O + ATP + L-Glutamine + UTP <=> ADP + Orthophosphate + L-Glutamate + CTP | system | 6.3.4.2 | g2688 | -
HCO3-:L-glutamine amido-ligase (ADP-forming, carbamate-phosphorylating) | H2O + 2 ATP + L-Glutamine + HCO3- <=> 2 ADP + Orthophosphate + L-Glutamate + Carbamoyl phosphate | system | 6.3.5.5 | g2283 or g2282 | -
carbamoyl-phosphate:L-aspartate carbamoyltransferase | L-Aspartate + Carbamoyl phosphate <=> Orthophosphate + N-Carbamoyl-L-aspartate | system | 2.1.3.2 | g2283 or g1968 | -
(S)-dihydroorotate amidohydrolase | H2O + (S)-Dihydroorotate <=> N-Carbamoyl-L-aspartate | system | 3.5.2.3 | g2283 or g3917 | -
ATP:CDP phosphotransferase | ATP + CDP <=> ADP + CTP | system | 2.7.4.6 | g2611 | -
CTP:formate 2'-oxidoreductase | Formate + CTP <=> H2O + CO2 + dCTP | system | 1.1.98.6 | g0634 | -
dCTP aminohydrolase | H2O + dCTP <=> Ammonia + dUTP | system | 3.5.4.13 | g3654 | -
dUTP nucleotidohydrolase | H2O + dUTP <=> Diphosphate + dUMP | system | 3.6.1.23, 3.6.1.- | g2441 or g1918 | -
ATP:dUMP phosphotransferase | ATP + dUMP <=> ADP + dUDP | system | 2.7.4.4, 2.7.4.9 | g0316 | -
ATP:dUDP phosphotransferase | ATP + dUDP <=> ADP + dUTP | system | 2.7.4.6 | g2611 | -
5,10-Methylenetetrahydrofolate:dUMP C-methyltransferase | 5,10-Methylenetetrahydrofolate + dUMP <=> dTMP + Dihydrofolate | system | 2.1.1.45 | g0598 | -
ATP:thymidine 5'-phosphotransferase | ATP + Thymidine <=> ADP + dTMP | system | 2.7.1.21 | g2747 or g2697 or g2769 | -
thymidylate 5'-phosphohydrolase | H2O + dTMP <=> Orthophosphate + Thymidine | system | 3.1.3.5, 3.1.3.35, 3.1.3.89 | g0621 or g2184 or g1000 | -
thymidine:phosphate deoxy-alpha-D-ribosyltransferase | Orthophosphate + Thymidine <=> Thymine + 2-Deoxy-D-ribose 1-phosphate | system | 2.4.2.2, 2.4.2.4 | g2890 | -
(R)-5,6-dihydrothymine:NAD+ oxidoreductase | NAD+ + (R)-5,6-Dihydrothymine <=> NADH + H+ + Thymine | system | 1.3.1.1 | g1436 or g1437 | -
deoxyuridine:orthophosphate 2-deoxy-D-ribosyltransferase; | Orthophosphate + Deoxyuridine <=> Uracil + 2-Deoxy-D-ribose 1-phosphate | system | 2.4.2.1, 2.4.2.2, 2.4.2.3, 2.4.2.4 | g2890 or g2888 | -
UMP:diphosphate phospho-alpha-D-ribosyltransferase | Diphosphate + UMP <=> Uracil + 5-Phospho-alpha-D-ribose 1-diphosphate | system | 2.4.2.9 | g3671 | -
Cytosine aminohydrolase | H2O + Cytosine <=> Ammonia + Uracil | system | 3.5.4.1 | g1441 | -
5,6-dihydrouracil:NAD+ oxidoreductase | NAD+ + 5,6-Dihydrouracil <=> NADH + H+ + Uracil | system | 1.3.1.1 | g1436 or g1437 | -
uridine:phosphate alpha-D-ribosyltransferase | Orthophosphate + Uridine <=> Uracil + alpha-D-Ribose 1-phosphate | system | 2.4.2.2, 2.4.2.3 | g2890 | -
cytidine:orthophosphate alpha-D-ribosyltransferase | Orthophosphate + Cytidine <=> Cytosine + alpha-D-Ribose 1-phosphate | system | 2.4.2.2 | g2890 | -
Orotidine-5'-phosphate:diphosphate phospho-alpha-D-ribosyl-transferase | Diphosphate + Orotidine 5'-phosphate <=> 5-Phospho-alpha-D-ribose 1-diphosphate + Orotate | system | 2.4.2.10 | g1872 | -
(S)-dihydroorotate:quinone oxidoreductase | (S)-Dihydroorotate + Quinone <=> Orotate + Hydroquinone (C15603) | system | 1.3.5.2 | g3093 | -
ATP:dTMP phosphotransferase | ATP + dTMP <=> ADP + dTDP | system | 2.7.4.9, 2.7.4.12 | g0316 | -
ATP:dTDP phosphotransferase | ATP + dTDP <=> ADP + dTTP | system | 2.7.4.6 | g2611 | -
dTTP diphosphohydrolase | H2O + dTTP => Diphosphate + dTMP | system | 3.6.1.9 | g0271 | -
2'-deoxyuridine 5'-monophosphate phosphohydrolase | H2O + dUMP => Orthophosphate + Deoxyuridine | system | 3.1.3.5, 3.1.3.89 | g0621 or g2184 or g1000 | -
ATP:deoxyuridine 5'-phosphotransferase | ATP + Deoxyuridine => ADP + dUMP | system | 2.7.1.21 | g2747 or g2697 or g2769 | -
ATP:dCDP phosphotransferase | ATP + dCDP <=> ADP + dCTP | system | 2.7.4.6 | g2611 | -
Uridine triphosphate pyrophosphohydrolase | H2O + UTP <=> Diphosphate + UMP | system | 3.6.1.8, 3.6.1.9 | g0271 | -
ATP:UMP phosphotransferase | ATP + UMP <=> ADP + UDP | system | 2.7.4.4, 2.7.4.14, 2.7.4.22 | g2461 or g0037 or g2301 | -
UDP-glucose glucophosphohydrolase | H2O + UDP-glucose <=> D-Glucose 1-phosphate + UMP | system | 3.6.1.8, 3.6.1.9, 3.6.1.45 | g0271 | -
uridine 5'-monophosphate phosphohydrolase | H2O + UMP => Orthophosphate + Uridine | system | 3.1.3.5 | g0621 or g2184 or g1000 | -
Cytidine aminohydrolase | H2O + Cytidine <=> Ammonia + Uridine | system | 3.5.4.5 | g2887 | -
orotidine-5'-phosphate carboxy-lyase (UMP-forming) | Orotidine 5'-phosphate <=> CO2 + UMP | system | 4.1.1.23 | g3234 | -
UTP:formate 2'-oxidoreductase | Formate + UTP => H2O + CO2 + dUTP | system | 1.1.98.6 | g0634 | -
cytidine-5'-monophosphate phosphoribohydrolase | H2O + CMP => D-Ribose 5-phosphate + Cytosine | system | 3.2.2.10 | g2332 or g3935 | -
cytidine-5'-monophosphate phosphohydrolase | H2O + CMP => Orthophosphate + Cytidine | system | 3.1.3.5, 3.1.3.91 | g0621 or g2184 or g1000 | -
ATP:CMP phosphotransferase | ATP + CMP <=> ADP + CDP | system | 2.7.4.14, 2.7.4.25 | g0037 or g2301 | -
2'-Deoxycytidine diphosphate:oxidized-thioredoxin 2'-oxidoreductase | H2O + Thioredoxin disulfide + dCDP <=> CDP + Thioredoxin | system | 1.17.4.1 | g2066 or g0304 or g0303 | -
2'-Deoxyuridine 5'-diphosphate:oxidized-thioredoxin 2'-oxidoreductase | UDP + Thioredoxin => H2O + Thioredoxin disulfide + dUDP | system | 1.17.4.1 | g2066 or g0304 or g0303 | -
5-Methylcytosine aminohydrolase | H2O + 5-Methylcytosine => Ammonia + Thymine | system | 3.5.4.1 | g1441 | -
5,6-Dihydrouracil amidohydrolase | H2O + 5,6-Dihydrouracil <=> 3-Ureidopropionate | system | 3.5.2.2 | g1435 | -
3-ureidopropanoate amidohydrolase | H2O + 3-Ureidopropionate <=> CO2 + Ammonia + beta-Alanine | system | 3.5.1.6 | g1479 or g1458 or g1434 | -
(R)-5,6-dihydrothymine amidohydrolase | H2O + (R)-5,6-Dihydrothymine <=> (R)-3-Ureidoisobutyrate | system | 3.5.2.2 | g1435 | -
(R)-3-ureidoisobutyrate amidohydrolase | H2O + (R)-3-Ureidoisobutyrate <=> CO2 + Ammonia + (R)-3-Amino-2-methylpropanoate | system | 3.5.1.6 | g1479 or g1458 or g1434 | -
2',3'-Cyclic UMP 3'-nucleotidohydrolase | H2O + 2',3'-Cyclic UMP => 3'-UMP | system | 3.1.4.16 | g2184 | -
Uridine 3'-monophosphate phosphohydrolase | H2O + 3'-UMP => Orthophosphate + Uridine | system | 3.1.3.6 | g2184 | -
2',3'-Cyclic CMP 3'-nucleotidohydrolase | H2O + 2',3'-Cyclic CMP => 3'-CMP | system | 3.1.4.16 | g2184 | -
Cytidine 3'-phosphate phosphohydrolase | H2O + 3'-CMP => Orthophosphate + Cytidine | system | 3.1.3.6 | g2184 | -
3-hydroxypropionate:NADP+ oxidoreductase | NADP+ + 3-Hydroxypropanoate <=> NADPH + H+ + 3-Oxopropanoate | system | 1.1.1.298, 1.1.1.- | g2857 | -
R09983 | H2O + Aminoacrylate <=> Ammonia + 3-Oxopropanoate | system | 3.5.1.- | g3832 | -
(Z)-3-ureidoacrylate-peracid amidohydrolase | H2O + (Z)-3-Ureidoacrylate peracid <=> Carbamate + (Z)-3-Peroxyaminoacrylate | system | 3.5.1.110 | g0203 or g3505 | -
R09982 | (Z)-3-Peroxyaminoacrylate <=> Aminoacrylate | system | - | g2627 or g2835 | -
R09981 | NADH + H+ + (Z)-3-Ureidoacrylate peracid => H2O + NAD+ + Ureidoacrylate | system | - | - | -
Ureidoacrylate amidohydrolase | H2O + Ureidoacrylate => Carbamate + Aminoacrylate | system | 3.5.1.110 | g0203 or g3505 | -
2'-deoxycytidine 5'-monophosphate phosphohydrolase | H2O + dCMP => Orthophosphate + Deoxycytidine | system | 3.1.3.5, 3.1.3.89 | g0621 or g2184 or g1000 | -
ATP:deoxycitidine 5'-phosphotransferase | ATP + Deoxycytidine => ADP + dCMP | system | 2.7.1.74, 2.7.1.213 | g3614 | -
ATP:dCMP phosphotransferase | ATP + dCMP <=> ADP + dCDP | system | 2.7.4.14, 2.7.4.25 | g0037 or g2301 | -
deoxycytidine aminohydrolase | H2O + Deoxycytidine => Ammonia + Deoxyuridine | system | 3.5.4.5 | g2887 | -

Genes: g2611, g2461, g0037, g2301, g0271, g2332, g3935, g0621, g2184, g1000, g3654, g2688, g2283, g2282, g1479, g1458, g1434, g3234, g3671, g1441, g1436, g1437, g1968, g2747, g2697, g2769, g2890, g3614, g3093, g1872, g2887, g3917, g2066, g0304, g0303, g0316, g2441, g1918, g0598, g1435, g2888, g2857, g0203, g3505, g2627, g2835, g3832, g0634

Subsystem: Pyrimidine metabolism